Phenylalanine, tyrosine and tryptophan biosynthesis in Pseudomonas fluorescens
Subsystem of Pseudomonas fluorescens PfO-1 (ModelSEED/ProjectNotebooks), a genome-scale metabolic model of Pseudomonas fluorescens. It holds 20 reactions and 24 genes.
The model file names no subsystems; reactions are grouped by the subsystem or pathway that their identifiers have in BiGG, VMH, KEGG or MetaCyc, so a group may be only a fragment of its pathway.

reaction | equation | compartment | EC | gene rule | PMID
L-Aspartate:2-oxoglutarate aminotransferase | Oxaloacetate + Pretyrosine ⇌ Prephenate + L-Aspartate | cytosol | 2.6.1.57, 2.6.1.78 | peg_3161 | -
Prephenate hydro-lyase (decarboxylating) | Prephenate + H+ → Phenylpyruvate + H2O + CO2 | cytosol | 4.2.1.51, 4.2.1.91 | peg_3583 or peg_3162 | -
Prephenate:NAD+ oxidoreductase(decarboxylating) | NAD + Prephenate → p-hydroxyphenylpyruvate + NADH + CO2 | cytosol | 1.3.1.12 | peg_3160 | -
Prephenate:NADP+ oxidoreductase(decarboxylating) | Prephenate + NADP → NADPH + p-hydroxyphenylpyruvate + CO2 | cytosol | 1.3.1.13 | peg_3160 | -
Shikimate:NADP+ 5-oxidoreductase | Shikimate + NADP ⇌ NADPH + H+ + 3-Dehydroshikimate | cytosol | 1.1.1.25, 1.1.1.282 | peg_3131 or peg_10 or peg_5064 | -
ATP:shikimate 3-phosphotransferase | Shikimate + ATP ⇌ ADP + 3-phosphoshikimate | cytosol | 2.7.1.71 | peg_2006 | -
Phosphoenolpyruvate:3-phosphoshikimate | Phosphoenolpyruvate + 3-phosphoshikimate ⇌ 5-O--1-Carboxyvinyl-3-phosphoshikimate + H+ + Phosphate | cytosol | 2.5.1.19 | peg_3160 | -
5-O-(1-Carboxyvinyl)-3-phosphoshikimate phosphate-lyase | 5-O--1-Carboxyvinyl-3-phosphoshikimate → Chorismate + H+ + Phosphate | cytosol | 4.2.3.5 | peg_1823 | -
Chorismate pyruvate-lyase (amino-accepting) | Chorismate + NH3 → Anthranilate + H2O + H+ + Pyruvate | cytosol | 4.1.3.27 | peg_4172 and peg_4175 | -
N-(5-Phospho-D-ribosyl)anthranilate:pyrophosphate | Anthranilate + PRPP → PPi + N-5-phosphoribosyl-anthranilate | cytosol | 2.4.2.18 | peg_4171 | -
N-(5-Phospho-beta-D-ribosyl)anthranilate ketol-isomerase | N-5-phosphoribosyl-anthranilate ⇌ 1-(2-carboxyphenylamino)-1-deoxyribulose 5-phosphate | cytosol | 5.3.1.24 | peg_2216 | -
1-(2-Carboxyphenylamino)-1-deoxy-D-ribulose-5-phosphate | H+ + 1-(2-carboxyphenylamino)-1-deoxyribulose 5-phosphate → H2O + CO2 + Indoleglycerol phosphate | cytosol | 4.1.1.48 | peg_4170 | -
(1S,2R)-1-C-(indol-3-yl)glycerol 3-phosphate | Indoleglycerol phosphate ⇌ indol + Glyceraldehyde3-phosphate | cytosol | 4.1.2.8, 4.2.1.20 | peg_91 and peg_90 | -
L-Serine hydro-lyase (adding indoleglycerol-phosphate) | indol + L-Serine ⇌ H2O + L-Tryptophan | cytosol | 4.2.1.122, 4.2.1.20 | peg_91 and peg_90 | -
Chorismate pyruvate-lyase (amino-accepting) | Chorismate + L-Glutamine → L-Glutamate + Anthranilate + H+ + Pyruvate | cytosol | 4.1.3.27 | peg_4172 and peg_4175 | -
Chorismate pyruvatemutase | Chorismate → Prephenate | cytosol | 5.4.99.5 | peg_3162 or peg_3944 | -
Quinate:pyrroloquinoline-quinone 5-oxidoreductase | Pyrroloquinoline-quinone + Quinate → 5-Dehydroquinate + PQQH2 | cytosol | 1.1.5.8, 1.1.99.25 | peg_3503 | -
3-Dehydroquinate hydro-lyase | 5-Dehydroquinate → H2O + 3-Dehydroshikimate | cytosol | 4.2.1.10 | peg_5063 or peg_302 | -
Phosphoenolpyruvate:D-erythrose-4-phosphate | Phosphoenolpyruvate + D-Erythrose4-phosphate + H2O → DAHP + H+ + Phosphate | cytosol | 2.5.1.54, 4.1.2.15 | peg_3698 or peg_3490 or peg_3162 or peg_3427 | -
2-Dehydro-3-deoxy-D-arabino-heptonate 7-phosphate phosphate-lyase | DAHP → 5-Dehydroquinate + H+ + Phosphate | cytosol | 4.2.3.4 | peg_2007 | -

Genes: peg_4172, peg_4175, peg_4171, peg_4170, peg_2216, peg_3583, peg_3162, peg_3160, peg_3944, peg_1823, peg_91, peg_90, peg_3161, peg_3131, peg_10, peg_5064, peg_2006, peg_5063, peg_302, peg_3503, peg_2007, peg_3698, peg_3490, peg_3427